AGORA2 Blautia torques ERR1204060: Thiamine metabolism
Organism: Blautia torques ERR1204060
3 reactions and 5 genes.

reaction | equation | compartment | EC | gene rule | PMID
thiazole phosphate synthesis | ATP + L-cysteine + 1-deoxy-D-xylulose 5-phosphate + L-tyrosine => 4-Hydroxy-benzyl alcohol + 4-Methyl-5-(2-phosphoethyl)-thiazole + L-alanine + AMP + Carbon dioxide + Water + proton + Diphosphate | cytosol | - | (ERR1204060.contigs.RAST.CDS.1068 or ERR1204060.contigs.RAST.CDS.1183 or ERR1204060.contigs.RAST.CDS.1422) and unknown genes | -
Thiamin Pyrophosphokinase (Ec 2.7.6.2) | ATP + Thiamin => AMP + proton + Thiamine diphosphate | cytosol | 2.7.6.2 | ERR1204060.contigs.RAST.CDS.906 | -
thiamine-phosphate kinase | ATP + Thiamin monophosphate => ADP + Thiamine diphosphate | cytosol | 2.7.4.16 | ERR1204060.contigs.RAST.CDS.2464 | -

Genes: ERR1204060.contigs.RAST.CDS.1068, ERR1204060.contigs.RAST.CDS.1183, ERR1204060.contigs.RAST.CDS.1422, ERR1204060.contigs.RAST.CDS.906, ERR1204060.contigs.RAST.CDS.2464